ATP biosynthesis in Acutalibacter muris
Subsystem of KB18 (AGStecher/OMM12-Resource), a genome-scale metabolic model of Acutalibacter muris. It holds 3 reactions and 10 genes.

1. ATP phosphohydrolase (protein-secreting), EC 7.1.2.2, 3.6.3.14
   H2O + ATP => H+ + ADP + Phosphate  (cytosol)
   Genes: ((QQR28727_1 or QQR28768_1) and QQR28766_1) or QQR28813_1 or QQR28826_1 or QQR29361_1 or QQR30650_1 or QQR31543_1 or QQR31797_1 or QQR32086_1

2. F(1)-ATPase, EC 7.1.2.2, 3.6.3.14
   ADP [cytosol] + Phosphate [cytosol] + 4 H+ [extracellular space] => 3 H+ [cytosol] + H2O [cytosol] + ATP [cytosol]
   Genes: (QQR28727_1 or QQR28768_1) and QQR28766_1

3. ATP synthase (three protons for one ATP), EC 7.1.2.2, 3.6.3.14
   2 H+ [cytosol] + H2O [cytosol] + ATP [cytosol] => ADP [cytosol] + Phosphate [cytosol] + 3 H+ [extracellular space]
   Genes: (QQR28727_1 or QQR28768_1) and QQR28766_1